One subsystem of SRR22360830_bin.16 (ParkinsonLab/Chicken_microbiome), a genome-scale metabolic model of an organism or community that the file does not name: 3 reactions and 1 gene.

1. S-Adenosyl-L-methionine:uroporphyrin-III C-methyltransferase, EC 2.1.1.107
   UroporphyrinogenIII + 2 S-Adenosyl-L-methionine <-> H+ + 2 S-Adenosyl-homocysteine + Precorrin 2  (cytosol)
   Genes: k141_69542_1876_419

2. S-adenosyl-L-methionine:uroporphyrinogen-III C-methyltransferase, EC 2.1.1.107
   UroporphyrinogenIII + S-Adenosyl-L-methionine <-> H+ + S-Adenosyl-homocysteine + Precorrin 1  (cytosol)
   Genes: k141_69542_1876_419

3. S-adenosyl-L-methionine:precorrin-1 C-methyltransferase, EC 2.1.1.107
   S-Adenosyl-L-methionine + Precorrin 1 <-> S-Adenosyl-homocysteine + Precorrin 2  (cytosol)
   Genes: k141_69542_1876_419

Subsystem: factor 430 biosynthesis